Synthesis and degradation of ketone bodies in an organism or community that the file does not name
Subsystem of Pf_fromGenome_PpBiomass_gapfilled_ATPM_v6 (auz107/DS_Lab), a genome-scale metabolic model of an organism or community that the file does not name. It holds 3 reactions and 6 genes.
The model file names no subsystems; reactions are grouped by the subsystem or pathway that their identifiers have in BiGG, VMH, KEGG or MetaCyc, so a group may be only a fragment of its pathway.

1. (S)-3-Hydroxy-3-methylglutaryl-CoA acetoacetate-lyase (rxn00991_c0), EC 4.1.3.4
   HMG-CoA <-> Acetyl-CoA + Acetoacetate  (cytosol_0)
   Genes: kb|g.392.peg.3393 or kb|g.392.peg.147

2. Succinyl-CoA:3-oxo-acid CoA-transferase (rxn00290_c0), EC 2.8.3.5
   Acetoacetate + Succinyl-CoA <-> Succinate + Acetoacetyl-CoA  (cytosol_0)
   Genes: kb|g.392.peg.1060 or kb|g.392.peg.1201

3. 3 Hydroxybutanoate NAD oxidoreductase (rxn00992_c0), EC 1.1.1.30
   (R)-3-Hydroxybutanoate + NAD <-> NADH + Acetoacetate + H+  (cytosol_0)
   Genes: kb|g.392.peg.2219 or kb|g.392.peg.1981

Genes: kb|g.392.peg.1060, kb|g.392.peg.1201, kb|g.392.peg.3393, kb|g.392.peg.147, kb|g.392.peg.2219, kb|g.392.peg.1981